Iron uptake and metabolism in an organism or community that the file does not name
Subsystem of SRR9220408.asm1 (Gibbons-Lab/2021_microbiome_course_data), a genome-scale metabolic model of an organism or community that the file does not name. It holds 6 reactions and 3 genes.
The model file names no subsystems; reactions are grouped by the subsystem or pathway that their identifiers have in BiGG, VMH, KEGG or MetaCyc, so a group may be only a fragment of its pathway.

1. Iron transport from ferric dicitrate via ABC system  periplasm (FE3DCIT2abcpp)
   ATP [cytosol] + Fe(III)dicitrate [periplasm] + H2O [cytosol] -> ADP [cytosol] + Fe(III)dicitrate [cytosol] + H+ [cytosol] + Phosphate [cytosol]
   Genes: k141_40_9 or k141_61_7

2. Ferric dicitrate chelation (FE3DCITCH)
   2 Citrate + Iron (Fe3+) <-> Fe(III)dicitrate  (cytosol)
   Genes: none (spontaneous)

3. Ferrypioverdine  Pputida specific  Ton dependent transport (FE3PYOVD2tonex)
   Ferrypyoverdine P putida KT2440 specific [extracellular space] + H+ [periplasm] -> Ferrypyoverdine P putida KT2440 specific [periplasm] + H+ [cytosol]

4. Ferrypyoverdine  dissociation reduction  Pputida specific (FE3PYOVDDR2)
   2 Ferrypyoverdine P putida KT2440 specific + Reduced pyrroloquinoline-quinone <-> 2 Fe2+ + 2 H+ + Pyrroloquinoline-quinone + 2 Pyoverdine P putida specific  (periplasm)

5. Pyoverdine export system (PYOVD2tex)
   ATP [cytosol] + H2O [cytosol] + Pyoverdine P putida specific [periplasm] -> ADP [cytosol] + H+ [cytosol] + Phosphate [cytosol] + Pyoverdine P putida specific [extracellular space]
   Genes: k141_66_22

6. Ferripyoverdine complex formation  P putida KT2440 specific (FE3PYOVDL2)
   Iron (Fe3+) + Pyoverdine P putida specific <-> Ferrypyoverdine P putida KT2440 specific  (extracellular space)
   Genes: none (spontaneous)